Terpenoid backbone biosynthesis in Alistipes shahii (metagenomic species pangenome msp_0196)
Subsystem of Gut microbiome atlas model msp_0196, a genome-scale metabolic model of Alistipes shahii (metagenomic species pangenome msp_0196). It holds 16 reactions.
The model file names no subsystems; reactions are grouped by the subsystem or pathway that their identifiers have in BiGG, VMH, KEGG or MetaCyc, so a group may be only a fragment of its pathway.

1. (R)-Mevalonate:NAD+ oxidoreductase (CoA-acetylating) (rxn01500), EC 1.1.1.88
   2 NAD + CoA + Mevalonic acid ⇌ 2 NADH + 2 H+ + HMG-CoA  (cytosol)

2. ATP:(R)-5-phosphomevalonate phosphotransferase (rxn02322), EC 2.7.4.2
   ATP + 5-phosphomevalonate ⇌ ADP + 5-diphosphomevalonate  (cytosol)

3. ATP:(R)-5-diphosphomevalonate carboxy-lyase (dehydrating) (rxn00829), EC 4.1.1.33
   ATP + 5-diphosphomevalonate → ADP + Phosphate + CO2 + Isopentenyldiphosphate  (cytosol)

4. Isopentenyl-diphosphate delta3-delta2-isomerase (rxn00830), EC 5.3.3.2
   Isopentenyldiphosphate ⇌ DMAPP  (cytosol)

5. Dimethylallyl-diphosphate:isopentenyl-diphosphate (rxn01213), EC 2.5.1.1, 2.5.1.10, 2.5.1.29
   Isopentenyldiphosphate + DMAPP → PPi + Geranyldiphosphate  (cytosol)

6. Geranyl-diphosphate:isopentenyl-diphosphate geranyltrans-transferase (rxn01466), EC 2.5.1.1, 2.5.1.10, 2.5.1.29
   Isopentenyldiphosphate + Geranyldiphosphate → PPi + Farnesyldiphosphate  (cytosol)

7. trans,trans-Farnesyl-diphosphate:isopentenyl-diphosphate (rxn01486), EC 2.5.1.29
   Isopentenyldiphosphate + Farnesyldiphosphate → PPi + Geranylgeranyl diphosphate  (cytosol)

8. decaprenyl synthase (rxn10785), EC 2.5.1.91
   7 Isopentenyldiphosphate + Farnesyldiphosphate → 7 PPi + all trans Decaprenyl diphosphate  (cytosol)

9. di-trans,poly-cis-Decaprenyl-diphosphate:isopentenyl-diphosphate (rxn04308), EC 2.5.1.31
   7 Isopentenyldiphosphate + trans,trans,cis-Geranylgeranyl diphosphate → 7 PPi + Bactoprenyl diphosphate  (cytosol)

10. CTP: 2-C-Methyl-D-erythritol 4-phosphate cytidylyltransferase (rxn03907), EC 2.7.7.60
   CTP + 2-C-methyl-D-erythritol4-phosphate ⇌ PPi + 4--cytidine5-diphospho-2-C-methyl-D-erythritol  (cytosol)

11. ATP: 4-(Cytidine 5'-diphospho)-2-C-methyl-D-erythritol (rxn03908), EC 2.7.1.148
   ATP + 4--cytidine5-diphospho-2-C-methyl-D-erythritol ⇌ ADP + 2-phospho-4--cytidine5-diphospho-2-C-methyl-D-erythritol  (cytosol)

12. 2-Phospho-4-(cytidine 5'-diphospho)-2-C-methyl-D-erythritol (rxn03910), EC 4.6.1.12
   CMP + 2-C-methyl-D-erythritol2-4-cyclodiphosphate → 2-phospho-4--cytidine5-diphospho-2-C-methyl-D-erythritol  (cytosol)

13. 1-Deoxy-D-xylulose-5-phosphate isomeroreductase (rxn03958), EC 1.1.1.267
   NADP + 2-C-methyl-D-erythritol4-phosphate ⇌ NADPH + H+ + 1-deoxy-D-xylulose5-phosphate  (cytosol)

14. (E)-4-hydroxy-3-methylbut-2-en-1-yl-diphosphate:oxidized ferredoxinoxidoreductase (hydrating) (rxn14070), EC 1.17.7.1
   2-C-methyl-D-erythritol2-4-cyclodiphosphate + 2 Reducedferredoxin ⇌ H2O + 1-Hydroxy-2-methyl-2-butenyl 4-diphosphate + 2 Oxidizedferredoxin  (cytosol)

15. isopentenyl-diphosphate:NAD(P)+ oxidoreductase (rxn04113), EC 1.17.1.2
   NADPH + H+ + 1-Hydroxy-2-methyl-2-butenyl 4-diphosphate → H2O + NADP + Isopentenyldiphosphate  (cytosol)

16. 1-hydroxy-2-methyl-2-(E)-butenyl 4-diphosphate reductase (dmpp) (rxn08352), EC 1.17.1.2
   NADH + H+ + 1-Hydroxy-2-methyl-2-butenyl 4-diphosphate → H2O + NAD + DMAPP  (cytosol)